One subsystem of 1437008.3 (emmamglass/PATHGENN), a genome-scale metabolic model of Streptococcus pyogenes STAB1102: 5 reactions and 14 genes.
The model file names no subsystems; reactions are grouped by the subsystem or pathway that their identifiers have in BiGG, VMH, KEGG or MetaCyc, so a group may be only a fragment of its pathway.
The model names genes by KEGG entries, such as cfm:BJL90_12025. These are probably homologs, not this organism's own genes.

1. ATP:selenate adenylyltransferase, EC 2.7.7.4
   Selenate + ATP ⇌ PPi + Adenylylselenate  (cytosol)
   Genes: cfm:BJL90_12025 or gur:Gura_3828 or rpd:RPD_1153 or bvl:BF3285c1_0489 or fer:FNB15_04195 or rpe:RPE_1761

2. Hydrogen selenide:NADP+ oxidoreductase, EC 1.8.1.-, 1.8.1.9
   Selenite + 3 NADPH + 4 H+ ⇌ Selenide + 3 H2O + 3 NADP  (cytosol)
   Genes: bprc:D521_1445 or spm:spyM18_1666 or taci:TDSAC_0959 or sphz:E3D81_00260 or git:C6V83_10585

3. methaneselenol:NADP+ oxidoreductase, EC 1.8.1.9
   Methylselenic acid + 2 NADPH + 3 H+ ⇌ Methaneselenol + 2 H2O + 2 NADP  (cytosol)
   Genes: bprc:D521_1445 or spm:spyM18_1666 or taci:TDSAC_0959 or sphz:E3D81_00260 or git:C6V83_10585

4. Selenocystathionine L-homocysteine-lyase (deaminating), EC 4.4.1.8
   Selenocystathionine + H2O ⇌ Selenohomocysteine + NH3 + Pyruvate  (cytosol)
   Genes: fia:NA23_01565 or spi:MGAS10750_Spy0152

5. 5-methyltetrahydropteroyltri-L-glutamate:L-selenohomocysteine Se-methyltransferase, EC 2.1.1.13, 2.1.1.14
   5-Methyltetrahydropteroyltri-L-glutamate + Selenohomocysteine ⇌ Tetrahydropteroyltri-L-glutamate + Selenomethionine  (cytosol)
   Genes: daa:AKL17_2636

Subsystem: Selenocompound metabolism